molybdenum cofactor biosynthesis in Aliivibrio salmonicida
Subsystem of Aliivibrio_salmonicida_A_NWS_MAG_00012__testmultiplegenomes.RAST.fbamodel (TheMEMOLab/SalmonMicrobialGenomeAtlas_SMGA), a genome-scale metabolic model of Aliivibrio salmonicida. It holds 6 reactions and 8 genes.
The model file names no subsystems; reactions are grouped by the subsystem or pathway that their identifiers have in BiGG, VMH, KEGG or MetaCyc, so a group may be only a fragment of its pathway.

reaction | equation | compartment | EC | gene rule | PMID
rxn21729_c0: adenylyltransferase and sulfurtransferase MOCS3 | PPi + Carboxyadenylated-MPT-synthases -> ATP + MPT Synthases | cytosol_0 | 2.7.7.80 | Aliivibrio_salmonicida_A_NWS_MAG_00012__testmultiplegenomes.RAST.CDS.537 | -
rxn24830_c0: thiocarboxylated molybdopterin synthase cyclic pyranopterin monophosphate sulfurtransferase | Molybdopterin + 2 MPT Synthases -> H2O + 8-amino-2,12,12-trihydroxy-4,4a,5a,6,9,10,11,11a,12,12a-decahydro-[1,3,2]dioxaphosphinino[4',5':5,6]pyrano[3,2-g]pteridine 2-oxide + 2 Thiocarboxylated-MPT-synthases | cytosol_0 | 2.8.1.12 | Aliivibrio_salmonicida_A_NWS_MAG_00012__testmultiplegenomes.RAST.CDS.1935 | -
rxn45996_c0 | H2O + (8S)-3',8-cyclo-7,8-dihydroguanosine 5'-triphosphate <-> PPi + 8-amino-2,12,12-trihydroxy-4,4a,5a,6,9,10,11,11a,12,12a-decahydro-[1,3,2]dioxaphosphinino[4',5':5,6]pyrano[3,2-g]pteridine 2-oxide | cytosol_0 | 4.6.1.17 | Aliivibrio_salmonicida_A_NWS_MAG_00012__testmultiplegenomes.RAST.CDS.1933 | -
rxn45425_c0 | S-Adenosyl-L-methionine + GTP + A(H2) <-> L-Methionine + H+ + 5'-Deoxyadenosine + an oxidized electron carrier + (8S)-3',8-cyclo-7,8-dihydroguanosine 5'-triphosphate | cytosol_0 | 4.1.99.22 | Aliivibrio_salmonicida_A_NWS_MAG_00012__testmultiplegenomes.RAST.CDS.1932 | -
rxn16574_c0: ATP:molybdopterin adenylyltransferase | ATP + Molybdopterin <-> PPi + 5'-O-{[({[(5aR,8R,9aR)-2-amino-4-oxo-6-sulfanyl-7-sulfido-3,5,5a,8,9a,10-hexahydro-4H-pyrano[3,2-g]pteridin-8-yl]methoxy}phosphinato)oxy]phosphinato}adenosine | cytosol_0 | 2.7.7.75 | Aliivibrio_salmonicida_A_NWS_MAG_00012__testmultiplegenomes.RAST.CDS.1435 | -
rxn16583_c0: adenylyl molybdopterin molybdate molybdate transferase AMP forming | H+ + Molybdate + 5'-O-{[({[(5aR,8R,9aR)-2-amino-4-oxo-6-sulfanyl-7-sulfido-3,5,5a,8,9a,10-hexahydro-4H-pyrano[3,2-g]pteridin-8-yl]methoxy}phosphinato)oxy]phosphinato}adenosine -> H2O + AMP + Mo-molybdopterin | cytosol_0 | 2.10.1.1 | Aliivibrio_salmonicida_A_NWS_MAG_00012__testmultiplegenomes.RAST.CDS.1470 or Aliivibrio_salmonicida_A_NWS_MAG_00012__testmultiplegenomes.RAST.CDS.1744 or Aliivibrio_salmonicida_A_NWS_MAG_00012__testmultiplegenomes.RAST.CDS.538 | -

Genes: Aliivibrio_salmonicida_A_NWS_MAG_00012__testmultiplegenomes.RAST.CDS.537, Aliivibrio_salmonicida_A_NWS_MAG_00012__testmultiplegenomes.RAST.CDS.1932, Aliivibrio_salmonicida_A_NWS_MAG_00012__testmultiplegenomes.RAST.CDS.1933, Aliivibrio_salmonicida_A_NWS_MAG_00012__testmultiplegenomes.RAST.CDS.1470, Aliivibrio_salmonicida_A_NWS_MAG_00012__testmultiplegenomes.RAST.CDS.1744, Aliivibrio_salmonicida_A_NWS_MAG_00012__testmultiplegenomes.RAST.CDS.538, Aliivibrio_salmonicida_A_NWS_MAG_00012__testmultiplegenomes.RAST.CDS.1935, Aliivibrio_salmonicida_A_NWS_MAG_00012__testmultiplegenomes.RAST.CDS.1435